One subsystem of 2420310.3 (emmamglass/PATHGENN), a genome-scale metabolic model of Streptococcus sp. FDAARGOS_522: 13 reactions and 12 genes.
The model file names no subsystems; reactions are grouped by the subsystem or pathway that their identifiers have in BiGG, VMH, KEGG or MetaCyc, so a group may be only a fragment of its pathway.
The model names genes by KEGG entries, such as rum:CK1_06990. These are probably homologs, not this organism's own genes.

reaction | equation | compartment | EC | gene rule | PMID
5-Formyltetrahydrofolate Cyclo-Ligase | 5-Formyltetrahydrofolate + ATP → 5-10-Methenyltetrahydrofolate + ADP + Phosphate | cytosol | 6.3.3.2 | rum:CK1_06990 or sag:SAG0403 or lcn:C270_04450 | -
N2-Formyl-N1-(5-phospho-D-ribosyl)glycinamide formyltransferase | N-Formyl-GAR + 2 H+ + Tetrahydrofolate ⇌ GAR + H2O + 5-10-Methenyltetrahydrofolate | cytosol | 2.1.2.2 | san:gbs0027 | -
Methenyltetrahydrofolate Cyclohydrolase | H+ + 10-Formyltetrahydrofolate ⇌ H2O + 5-10-Methenyltetrahydrofolate | cytosol | 3.5.4.9 | sag:SAG0494 | -
Methylenetetrahydrofolate Dehydrogenase (Nadp+) | NADPH + 5-10-Methenyltetrahydrofolate ⇌ NADP + 5-10-Methylenetetrahydrofolate | cytosol | 1.5.1.5 | sag:SAG0494 | -
RXN-6321 | H+ + 5-Formyltetrahydrofolate → H2O + 5-10-Methenyltetrahydrofolate | cytosol | 2.1.2.10 | led:BBK82_43710 | -
Formate--Tetrahydrofolate Ligase | Tetrahydrofolate + ATP + Formate ⇌ 10-Formyltetrahydrofolate + ADP + Phosphate | cytosol | 6.3.4.3 | sag:SAG1055 or sagm:BSA_11280 | -
10-Formyltetrahydrofolate:L-methionyl-tRNA N-formyltransferase | L-Methionyl-tRNA + 10-Formyltetrahydrofolate ⇌ N-Formylmethionyl-tRNA + H+ + Tetrahydrofolate | cytosol | 2.1.2.9 | sag:SAG0316 or eat:EAT1b_2867 or ean:Eab7_1776 | -
5,6,7,8-Tetrahydrofolate:Nadp+ Oxidoreductase | Folate + 2 NADPH + 2 H+ ⇌ 2 NADP + Tetrahydrofolate | cytosol | 1.5.1.3 | sag:SAG1314 | -
5,6,7,8-tetrahydrofolate:NADP+ oxidoreductase | NADP + Tetrahydrofolate ⇌ NADPH + H+ + Dihydrofolate | cytosol | 1.5.1.3 | sag:SAG1314 | -
Dihydrofolate:NAD+ oxidoreductase | Dihydrofolate + NAD ⇌ NADH + H+ + Folate | cytosol | 1.5.1.3 | sag:SAG1314 | -
5,6,7,8-Tetrahydrofolate:NAD+ oxidoreductase | 2 NAD + Tetrahydrofolate ⇌ 2 NADH + 2 H+ + Folate | cytosol | 1.5.1.3 | sag:SAG1314 | -
Dihydrofolate:NADP+ oxidoreductase | NADP + Dihydrofolate ⇌ NADPH + H+ + Folate | cytosol | 1.5.1.3 | sag:SAG1314 | -
5,6,7,8-Tetrahydrofolate:NAD+ oxidoreductase | NADH + H+ + Dihydrofolate ⇌ NAD + Tetrahydrofolate | cytosol | 1.5.1.3 | sag:SAG1314 | -

Subsystem: One carbon pool by folate